Threonine and Lysine Metabolism in an organism or community that the file does not name
Subsystem of Methylacidiphylum fumariolicum Pic - GEMv1.0.2 (asaldivar93/teaching_m_models), a genome-scale metabolic model of an organism or community that the file does not name. It holds 7 reactions and 7 genes.
The model file names no subsystems; reactions are grouped by the subsystem or pathway that their identifiers have in BiGG, VMH, KEGG or MetaCyc, so a group may be only a fragment of its pathway.

reaction | equation | compartment | EC | gene rule | PMID
Aspartate kinase | ATP + L-aspartate <=> ADP + L-aspartyl-4-phosphate | cytosol | 2.7.2.4 | KZZ20_RS04385 | -
Aspartate-semialdehyde dehydrogenase | L-aspartate 4-semialdehyde + NADP+ + phosphate <=> L-aspartyl-4-phosphate + NADPH + H+ | cytosol | 1.2.1.11 | KZZ20_RS08360 | -
Homoserine dehydrogenase (NADPH) | L-aspartate 4-semialdehyde + NADPH + H+ => L-homoserine + NADP+ | cytosol | 1.1.1.3 | KZZ20_RS09050 | -
Homoserine kinase | ATP + L-homoserine <=> ADP + O-phospho-L-homoserine + H+ | cytosol | 2.7.1.39 | thrB | -
Threonine synthase | O-phospho-L-homoserine + H2O <=> phosphate + L-threonine | cytosol | 4.2.3.1 | thrC or thrC | -
Diaminopimelate epimerase | L,L-diaminopimelate <=> meso-diaminopimelate | cytosol | 5.1.1.7 | dapF | -
Diaminopimelate decarboxylase | meso-diaminopimelate + H+ <=> CO2 + L-lysine | cytosol | 4.1.1.20 | lysA | -